One subsystem of KBase model GCF_000265365.1, a genome-scale metabolic model of Alistipes finegoldii DSM 17242: 6 reactions and 3 genes.
The model file names no subsystems; reactions are grouped by the subsystem or pathway that their identifiers have in BiGG, VMH, KEGG or MetaCyc, so a group may be only a fragment of its pathway.

- ATP + D-Ribulose <=> ADP + H+ + D-Ribulose5-phosphate in the cytosol. ATP:D-ribulose 5-phosphotransferase (EC 2.7.1.16, 2.7.1.47), encoded by ALFI_RS08535. KEGG R01526.
- Xylose <=> D-Lyxulose in the cytosol. D-xylose aldose-ketose-isomerase (EC 5.3.1.5), encoded by ALFI_RS12935. KEGG R01432.
- ATP + D-Lyxulose <=> ADP + H+ + D-Xylulose5-phosphate in the cytosol. ATP:D-xylulose 5-phosphotransferase (EC 2.7.1.17), encoded by ALFI_RS12940. KEGG R01639.
- ATP + L-Ribulose <=> ADP + H+ + L-ribulose-5-phosphate in the cytosol. ATP:L-ribulose 5-phosphotransferase (EC 2.7.1.16), encoded by ALFI_RS08535. KEGG R02439.
- UTP + Glucose-1-phosphate => PPi + UDP-glucose in the cytosol. UTP:alpha-D-glucose-1-phosphate uridylyltransferase (EC 2.7.7.9), no gene assigned. KEGG R00289.
- H2O + NADP + 2,5-Dioxopentanoate => NADPH + 2-Oxoglutarate + 2 H+ in the cytosol. 2,5-dioxopentanoate:NADP+ 5-oxidoreductase (EC 1.2.1.26, 1.2.1.3), no gene assigned. KEGG R00264.

Genes: ALFI_RS12940, ALFI_RS08535, ALFI_RS12935

Subsystem: Pentose and glucuronate interconversions